Homo sapiens (carrascomj/notebooks): Thiamine Metabolism
Organism: Homo sapiens
4 reactions and 2 genes.

1. Thiamine diphosphokinase, EC 2.7.6.2
   ATP + Thiamin → AMP + H+ + Thiamine diphosphate  (cytosol)
   Genes: TPK1 [Tpk1_AT1]

2. Thiamin pyrophosphatase, EC 3.6.1.-, 3.6.1.15
   H2O + Thiamine diphosphate → H+ + Phosphate + Thiamin monophosphate  (cytosol)

3. Thiamine diphosphate kinase, EC 2.7.4.15, 2.7.6.2
   ATP + Thiamine diphosphate → ADP + Thiamin triphosphate  (cytosol)

4. Thiamine-triphosphatase, EC 3.6.1.28
   H2O + Thiamin triphosphate → H+ + Phosphate + Thiamine diphosphate  (cytosol)
   Genes: ThmtP_AT1

Genes: ThmtP_AT1, TPK1